AGORA2 Prevotella disiens JCM 6334: Glycerophospholipid metabolism
Organism: Prevotella disiens JCM 6334
87 reactions and 10 genes.
Reactions are grouped by the subsystem they have in other AGORA2 strains.

1. 1-tetradecanoyl-sn-glycerol 3-phosphate O-acyltransferase (n-C12:0), EC 2.3.1.51
   1-acyl-sn-glycerol 3-phosphate(2-) + Dodecanoyl-ACP (n-C12:0ACP) -> acyl carrier protein + 1,2-didodecanoyl-sn-glycerol 3-phosphate  (cytoplasm)
   Genes: g.208292.CDS.1839

2. 2-methylbutanoyl-CoA[acyl-carrier-protein] transferase, EC 2.3.1.180
   2-methylbutanoyl-CoA(4-) + acyl carrier protein <-> 2-methylbutanoyl-ACP,2-methylbutyryl-ACP + Coenzyme A  (cytoplasm)
   Genes: g.208292.CDS.673

3. 14-methyl-hexa-decanoyl-ACP[acyl-carrier-protein] transferase, EC 2.3.1.180
   14-methyl-hexa-decanoyl-ACP + Coenzyme A <-> acyl carrier protein + fa12coa,Anteiso-C17:0 CoA Anteisoheptadecanoyl-CoA  (cytoplasm)
   Genes: g.208292.CDS.673

4. 12-methyl-tetra-decanoyl-ACP[acyl-carrier-protein] transferase, EC 2.3.1.180
   12-methyl-tetra-decanoyl-ACP + Coenzyme A <-> acyl carrier protein + fa4coa,Anteiso-C15:0 CoA Anteisopentadecanoyl-CoA  (cytoplasm)
   Genes: g.208292.CDS.673

5. 2-methylpropionyl-CoA[acyl-carrier-protein] transferase, EC 2.3.1.180
   acyl carrier protein + isobutyryl-CoA(4-) <-> 2-methylpropionyl-ACP,isobutyryl-ACP + Coenzyme A  (cytoplasm)
   Genes: g.208292.CDS.673

6. 14-methyl-pentadecanoyl-ACP[acyl-carrier-protein] transferase, EC 2.3.1.180
   14-methyl-pentadecanoyl-ACP + Coenzyme A <-> acyl carrier protein + fa6coa,Iso-C16:0 CoA Isohexadecanoyl-CoA  (cytoplasm)
   Genes: g.208292.CDS.673

7. 15-methyl-hexa-decanoyl-ACP[acyl-carrier-protein] transferase, EC 2.3.1.180
   15-methyl-hexa-decanoyl-ACP + Coenzyme A <-> acyl carrier protein + fa11coa, Iso-C17:0 CoA Isoheptadecanoyl-CoA  (cytoplasm)
   Genes: g.208292.CDS.673

8. 13-methyl-tetra-decanoyl-ACP[acyl-carrier-protein] transferase, EC 2.3.1.180
   13-methyl-tetra-decanoyl-ACP + Coenzyme A <-> acyl carrier protein + fa3coa,Iso-C15:0 CoA Isopentadecanoyl-CoA  (cytoplasm)
   Genes: g.208292.CDS.673

9. 12-methyl-tridecanoyl-ACP[acyl-carrier-protein] transferase, EC 2.3.1.180
   12-methyl-tridecanoyl-ACP + Coenzyme A <-> acyl carrier protein + fa1coa,Iso-C14:0 CoA Isotetradecanoyl-CoA  (cytoplasm)
   Genes: g.208292.CDS.673

10. 3-methylbutanoyl-CoA[acyl-carrier-protein] transferase, EC 2.3.1.180
   acyl carrier protein + Isovaleryl-CoA <-> 3-methylbutanoyl-ACP,isovaleryl-ACP + Coenzyme A  (cytoplasm)
   Genes: g.208292.CDS.673

11. hexadecanoyl-ACP[acyl-carrier-protein] transferase, EC 2.3.1.180
   Coenzyme A + Palmitoyl-ACP (n-C16:0ACP) <-> acyl carrier protein + Palmitoyl-CoA (n-C16:0CoA)  (cytoplasm)
   Genes: g.208292.CDS.673

12. stearyl-ACP[acyl-carrier-protein] transferase, EC 2.3.1.180
   Coenzyme A + Octadecanoyl-ACP (n-C18:0ACP) <-> acyl carrier protein + Stearoyl-CoA (n-C18:0CoA)  (cytoplasm)
   Genes: g.208292.CDS.673

13. tetradecanoyl-ACP[acyl-carrier-protein] transferase, EC 2.3.1.180
   Coenzyme A + Myristoyl-ACP (n-C14:0ACP) <-> acyl carrier protein + Tetradecanoyl-CoA (n-C14:0CoA)  (cytoplasm)
   Genes: g.208292.CDS.673

14. myristoyl-1-acylglycerol-3-phosphate O-acyltransferase, EC 2.3.1.51
   1-tetradecanoyl-sn-glycerol 3-phosphate + Tetradecanoyl-CoA (n-C14:0CoA) -> Coenzyme A + 1,2-ditetradecanoyl-sn-glycerol 3-phosphate  (cytoplasm)
   Genes: g.208292.CDS.1839

15. CDP-diacylglycerol synthetase (n-C14:0), EC 2.7.7.41
   CTP + proton + 1,2-ditetradecanoyl-sn-glycerol 3-phosphate -> CDP-1,2-ditetradecanoylglycerol + Diphosphate  (cytoplasm)
   Genes: g.208292.CDS.37

16. Phosphatidylserine syntase (n-C14:0), EC 2.7.8.8
   CDP-1,2-ditetradecanoylglycerol + L-serine -> CMP + proton + phosphatidylserine (ditetradecanoyl, n-C14:0)  (cytoplasm)
   Genes: g.208292.CDS.988

17. Phosphatidylserine decarboxylase (n-C14:0), EC 4.1.1.65
   proton + phosphatidylserine (ditetradecanoyl, n-C14:0) -> Carbon dioxide + phosphatidylethanolamine (ditetradecanoyl, n-C14:0)  (cytoplasm)
   Genes: g.208292.CDS.598

18. stearoyl-1-acylglycerol-3-phosphate O-acyltransferase, EC 2.3.1.51
   1-octadecanoyl-sn-glycerol 3-phosphate + Stearoyl-CoA (n-C18:0CoA) -> Coenzyme A + 1,2-dioctadecanoyl-sn-glycerol 3-phosphate  (cytoplasm)
   Genes: g.208292.CDS.1839

19. cardiolipin hydrolase periplasm n C18 0
   proton + 1,2-dioctadecanoyl-sn-glycerol 3-phosphate + Phosphatidylglycerol (dioctadecanoyl, n-C18:0) -> cardiolipin (tetraoctadecanoyl, n-C18:0) + Water  (cytoplasm)

20. stearoyl-cardiolipin synthase, EC 2.7.8.-
   2 Phosphatidylglycerol (dioctadecanoyl, n-C18:0) <-> cardiolipin (tetraoctadecanoyl, n-C18:0) + Glycerol  (cytoplasm)
   Genes: g.208292.CDS.708 or g.208292.CDS.531

21. myristoyl-cardiolipin synthase, EC 2.7.8.-
   2 Phosphatidylglycerol (ditetradecanoyl, n-C14:0) <-> cardiolipin (tetratetradecanoyl, n-C14:0) + Glycerol  (cytoplasm)
   Genes: g.208292.CDS.708 or g.208292.CDS.531

22. palmitoyl-cardiolipin synthase, EC 2.7.8.-
   2 Phosphatidylglycerol (dihexadecanoyl, n-C16:0) <-> cardiolipin (tetrahexadecanoyl, n-C16:0) + Glycerol  (cytoplasm)
   Genes: g.208292.CDS.531 or g.208292.CDS.708

23. anteisopentadecanoyl-cardiolipin synthase, EC 2.7.8.-
   2 Phosphatidylglycerol (12-methyl-tetradecanoyl, anteiso-C15) <-> cardiolipin (12-methyl-tetradecanoyl, anteiso-C15) + Glycerol  (cytoplasm)
   Genes: g.208292.CDS.531 or g.208292.CDS.708

24. anteisoheptadecanoyl-cardiolipin synthase, EC 2.7.8.-
   2 Phosphatidylglycerol (14-methyl-hexadecanoyl, anteiso-C17) <-> cardiolipin (14-methyl-hexadecanoyl, anteiso-C17) + Glycerol  (cytoplasm)
   Genes: g.208292.CDS.708 or g.208292.CDS.531

25. isotetradecanoyl-cardiolipin synthase, EC 2.7.8.-
   2 Phosphatidylglycerol (12-methyltridecanoyl, iso-C14) <-> cardiolipin (12-methyl-tridecanoyl, iso-C14) + Glycerol  (cytoplasm)
   Genes: g.208292.CDS.708 or g.208292.CDS.531

26. isopentadecanoyl-cardiolipin synthase, EC 2.7.8.-
   2 Phosphatidylglycerol (13-methyltetradecanoyl, iso-C15) <-> cardiolipin (13-methyl-tetradecanoyl, iso-C15) + Glycerol  (cytoplasm)
   Genes: g.208292.CDS.531 or g.208292.CDS.708

27. isohexadecanoyl-cardiolipin synthase, EC 2.7.8.-
   2 Phosphatidylglycerol (14-methylpentadecanoyl, iso-C16) <-> cardiolipin (14-methyl-pentadecanoyl, iso-C16) + Glycerol  (cytoplasm)
   Genes: g.208292.CDS.531 or g.208292.CDS.708

28. isoheptadecanoyl-cardiolipin synthase, EC 2.7.8.-
   2 Phosphatidylglycerol (15-methyl-hexadecanoyl, iso-C17) <-> cardiolipin (15-methyl-hexadecanoyl, iso-C17) + Glycerol  (cytoplasm)
   Genes: g.208292.CDS.708 or g.208292.CDS.531

29. CDP-diacylglycerol synthetase (n-C18:0), EC 2.7.7.41
   CTP + proton + 1,2-dioctadecanoyl-sn-glycerol 3-phosphate -> CDP-1,2-dioctadecanoylglycerol + Diphosphate  (cytoplasm)
   Genes: g.208292.CDS.37

30. Phosphatidylserine syntase (n-C18:0), EC 2.7.8.8
   CDP-1,2-dioctadecanoylglycerol + L-serine -> CMP + proton + phosphatidylserine (dioctadecanoyl, n-C18:0)  (cytoplasm)
   Genes: g.208292.CDS.988

31. Phosphatidylserine decarboxylase (n-C18:0), EC 4.1.1.65
   proton + phosphatidylserine (dioctadecanoyl, n-C18:0) -> Carbon dioxide + phosphatidylethanolamine (dioctadecanoyl, n-C18:0)  (cytoplasm)
   Genes: g.208292.CDS.598

32. palmitoyl-1-acylglycerol-3-phosphate O-acyltransferase, EC 2.3.1.51
   1-hexadecanoyl-sn-glycerol 3-phosphate + Palmitoyl-CoA (n-C16:0CoA) -> Coenzyme A + 1,2-dihexadecanoyl-sn-glycerol 3-phosphate  (cytoplasm)
   Genes: g.208292.CDS.1839

33. CDP-diacylglycerol synthetase (n-C16:0), EC 2.7.7.41
   CTP + proton + 1,2-dihexadecanoyl-sn-glycerol 3-phosphate -> CDP-1,2-dihexadecanoylglycerol + Diphosphate  (cytoplasm)
   Genes: g.208292.CDS.37

34. Phosphatidylserine syntase (n-C16:0), EC 2.7.8.8
   CDP-1,2-dihexadecanoylglycerol + L-serine -> CMP + proton + phosphatidylserine (dihexadecanoyl, n-C16:0)  (cytoplasm)
   Genes: g.208292.CDS.988

35. Phosphatidylserine decarboxylase (n-C16:0), EC 4.1.1.65
   proton + phosphatidylserine (dihexadecanoyl, n-C16:0) -> Carbon dioxide + phosphatidylethanolamine (dihexadecanoyl, n-C16:0)  (cytoplasm)
   Genes: g.208292.CDS.598

36. isotetradecanoyl-1-acylglycerol-3-phosphate O-acyltransferase, EC 2.3.1.51
   1-isotetradecanoyl-sn-glycerol 3-phosphate (12-methyl-tridecanoyl, iso-C14) + fa1coa,Iso-C14:0 CoA Isotetradecanoyl-CoA -> Coenzyme A + proton + 1,2-diisotetradecanoyl-sn-glycerol 3-phosphate (12-methyl-tridecanoyl, iso-C14)  (cytoplasm)
   Genes: g.208292.CDS.1839

37. isotetradecanoyl-phosphatidate cytidylyltransferase, EC 2.7.7.41
   CTP + proton + 1,2-diisotetradecanoyl-sn-glycerol 3-phosphate (12-methyl-tridecanoyl, iso-C14) -> CDP-1,2-diisotetradecanoylglycerol (12-methyl-tridecanoyl, iso-C14) + Diphosphate  (cytoplasm)
   Genes: g.208292.CDS.37

38. isotetradecanoyl-CDPdiacylglycerol-serine O-phosphatidyltransferase, EC 2.7.8.8
   CDP-1,2-diisotetradecanoylglycerol (12-methyl-tridecanoyl, iso-C14) + L-serine -> CMP + proton + Phosphatidylserine (12-methyl-tridecanoyl, iso-C14)  (cytoplasm)
   Genes: g.208292.CDS.988

39. isotetradecanoyl-phosphatidylserine decarboxylase, EC 4.1.1.65
   proton + Phosphatidylserine (12-methyl-tridecanoyl, iso-C14) -> Carbon dioxide + Phosphatidylethanolamine (12-methyl-tridecanoyl, iso-C14)  (cytoplasm)
   Genes: g.208292.CDS.598

40. isopentadecanoyl-1-acylglycerol-3-phosphate O-acyltransferase, EC 2.3.1.51
   1-isopentadecanoyl-sn-glycerol 3-phosphate (13-methyl-tetradecanoyl, iso-C15) + fa3coa,Iso-C15:0 CoA Isopentadecanoyl-CoA -> Coenzyme A + proton + 1,2-diisopentadecanoyl-sn-glycerol 3-phosphate (13-methyl-tetradecanoyl, iso-C15)  (cytoplasm)
   Genes: g.208292.CDS.1839

41. isopentadecanoyl-phosphatidate cytidylyltransferase, EC 2.7.7.41
   CTP + proton + 1,2-diisopentadecanoyl-sn-glycerol 3-phosphate (13-methyl-tetradecanoyl, iso-C15) -> CDP-1,2-diisopentadecanoylglycerol (13-methyl-tetradecanoyl, iso-C15) + Diphosphate  (cytoplasm)
   Genes: g.208292.CDS.37

42. isopentadecanoyl-CDPdiacylglycerol-serine O-phosphatidyltransferase, EC 2.7.8.8
   CDP-1,2-diisopentadecanoylglycerol (13-methyl-tetradecanoyl, iso-C15) + L-serine -> CMP + proton + Phosphatidylserine (13-methyl-tetradecanoyl, iso-C15)  (cytoplasm)
   Genes: g.208292.CDS.988

43. isopentadecanoyl-phosphatidylserine decarboxylase, EC 4.1.1.65
   proton + Phosphatidylserine (13-methyl-tetradecanoyl, iso-C15) -> Carbon dioxide + Phosphatidylethanolamine (13-methyl-tetradecanoyl, iso-C15)  (cytoplasm)
   Genes: g.208292.CDS.598

44. isoheptadecanoyl-1-acylglycerol-3-phosphate O-acyltransferase, EC 2.3.1.51
   1-isoheptadecanoyl-sn-glycerol 3-phosphate (15-methyl-hexadecanoyl, iso-C17) + fa11coa, Iso-C17:0 CoA Isoheptadecanoyl-CoA -> Coenzyme A + 1,2-diisoheptadecanoyl-sn-glycerol 3-phosphate (15-methyl-hexadecanoyl, iso-C17)  (cytoplasm)
   Genes: g.208292.CDS.1839

45. isoheptadecanoyl-phosphatidate cytidylyltransferase, EC 2.7.7.41
   CTP + proton + 1,2-diisoheptadecanoyl-sn-glycerol 3-phosphate (15-methyl-hexadecanoyl, iso-C17) -> CDP-1,2-diisoheptadecanoylglycerol (15-methyl-hexadecanoyl, iso-C17) + Diphosphate  (cytoplasm)
   Genes: g.208292.CDS.37

46. isoheptadecanoyl-CDPdiacylglycerolsn-glycerol-3-phosphate 3-phosphatidyltransferase, EC 2.7.8.5
   CDP-1,2-diisoheptadecanoylglycerol (15-methyl-hexadecanoyl, iso-C17) + Glycerol 3-phosphate -> CMP + proton + Phosphatidylglycerophosphate (15-methyl-hexadecanoyl, iso-C17)  (cytoplasm)

47. isoheptadecanoyl-Phosphatidylglycerophosphate phosphohydrolase, EC 3.1.3.27
   Water + Phosphatidylglycerophosphate (15-methyl-hexadecanoyl, iso-C17) -> Phosphatidylglycerol (15-methyl-hexadecanoyl, iso-C17) + hydrogenphosphate  (cytoplasm)

48. isoheptadecanoyl-CDPdiacylglycerol-serine O-phosphatidyltransferase, EC 2.7.8.8
   CDP-1,2-diisoheptadecanoylglycerol (15-methyl-hexadecanoyl, iso-C17) + L-serine -> CMP + proton + Phosphatidylserine (15-methyl-hexadecanoyl, iso-C17)  (cytoplasm)
   Genes: g.208292.CDS.988

49. isoheptadecanoyl-phosphatidylserine decarboxylase, EC 4.1.1.65
   proton + Phosphatidylserine (15-methyl-hexadecanoyl, iso-C17) -> Carbon dioxide + Phosphatidylethanolamine (15-methyl-hexadecanoyl, iso-C17)  (cytoplasm)
   Genes: g.208292.CDS.598

50. isoheptadecanoyl-glycerol-3-phosphate O-acyltransferase, EC 2.3.1.15
   Glycerol 3-phosphate + fa11coa, Iso-C17:0 CoA Isoheptadecanoyl-CoA -> 1-isoheptadecanoyl-sn-glycerol 3-phosphate (15-methyl-hexadecanoyl, iso-C17) + Coenzyme A  (cytoplasm)

51. isohexadecanoyl-1-acylglycerol-3-phosphate O-acyltransferase, EC 2.3.1.51
   1-isohexadecanoyl-sn-glycerol 3-phosphate (14-methyl-pentadecanoyl, iso-C16) + fa6coa,Iso-C16:0 CoA Isohexadecanoyl-CoA -> Coenzyme A + proton + 1,2-diisohexadecanoyl-sn-glycerol 3-phosphate (14-methyl-pentadecanoyl, iso-C16)  (cytoplasm)
   Genes: g.208292.CDS.1839

52. isohexadecanoyl-phosphatidate cytidylyltransferase, EC 2.7.7.41
   CTP + proton + 1,2-diisohexadecanoyl-sn-glycerol 3-phosphate (14-methyl-pentadecanoyl, iso-C16) -> CDP-1,2-diisohexadecanoylglycerol (14-methyl-pentadecanoyl, iso-C16) + Diphosphate  (cytoplasm)
   Genes: g.208292.CDS.37

53. isohexadecanoyl-CDPdiacylglycerol-serine O-phosphatidyltransferase, EC 2.7.8.8
   CDP-1,2-diisohexadecanoylglycerol (14-methyl-pentadecanoyl, iso-C16) + L-serine -> CMP + proton + Phosphatidylserine (14-methyl-pentadecanoyl, iso-C16)  (cytoplasm)
   Genes: g.208292.CDS.988

54. isohexadecanoyl-phosphatidylserine decarboxylase, EC 4.1.1.65
   proton + Phosphatidylserine (14-methyl-pentadecanoyl, iso-C16) -> Carbon dioxide + Phosphatidylethanolamine (14-methyl-pentadecanoyl, iso-C16)  (cytoplasm)
   Genes: g.208292.CDS.598

55. anteisopentadecanoyl-1-acylglycerol-3-phosphate O-acyltransferase, EC 2.3.1.51
   1-anteisopentadecanoyl-sn-glycerol 3-phosphate (12-methyl-tetradecanoyl, anteiso-C15) + fa4coa,Anteiso-C15:0 CoA Anteisopentadecanoyl-CoA -> Coenzyme A + proton + 1,2-dianteisopentadecanoyl-sn-glycerol 3-phosphate (12-methyl-tetradecanoyl, anteiso-C15)  (cytoplasm)
   Genes: g.208292.CDS.1839

56. anteisopentadecanoyl-phosphatidate cytidylyltransferase, EC 2.7.7.41
   CTP + proton + 1,2-dianteisopentadecanoyl-sn-glycerol 3-phosphate (12-methyl-tetradecanoyl, anteiso-C15) -> CDP-1,2-dianteisopentadecanoylglycerol (12-methyl-tetradecanoyl, anteiso-C15) + Diphosphate  (cytoplasm)
   Genes: g.208292.CDS.37

57. anteisopentadecanoyl-CDPdiacylglycerol-serine O-phosphatidyltransferase, EC 2.7.8.8
   CDP-1,2-dianteisopentadecanoylglycerol (12-methyl-tetradecanoyl, anteiso-C15) + L-serine -> CMP + proton + Phosphatidylserine (12-methyl-tetradecanoyl, anteiso-C15)  (cytoplasm)
   Genes: g.208292.CDS.988

58. anteisopentadecanoyl-phosphatidylserine decarboxylase, EC 4.1.1.65
   proton + Phosphatidylserine (12-methyl-tetradecanoyl, anteiso-C15) -> Carbon dioxide + Phosphatidylethanolamine (12-methyl-tetradecanoyl, anteiso-C15)  (cytoplasm)
   Genes: g.208292.CDS.598

59. anteisoheptadecanoyl-1-acylglycerol-3-phosphate O-acyltransferase, EC 2.3.1.51
   1-anteisoheptadecanoyl-sn-glycerol 3-phosphate (14-methyl-hexadecanoyl, anteiso-C17) + fa12coa,Anteiso-C17:0 CoA Anteisoheptadecanoyl-CoA -> Coenzyme A + 1,2-dianteisoheptadecanoyl-sn-glycerol 3-phosphate (14-methyl-hexadecanoyl, anteiso-C17)  (cytoplasm)
   Genes: g.208292.CDS.1839

60. anteisoheptadecanoyl-phosphatidate cytidylyltransferase, EC 2.7.7.41
   CTP + proton + 1,2-dianteisoheptadecanoyl-sn-glycerol 3-phosphate (14-methyl-hexadecanoyl, anteiso-C17) -> CDP-1,2-dianteisoheptadecanoylglycerol (14-methyl-hexadecanoyl, anteiso-C17) + Diphosphate  (cytoplasm)
   Genes: g.208292.CDS.37

61. anteisoheptadecanoyl-CDPdiacylglycerolsn-glycerol-3-phosphate 3-phosphatidyltransferase, EC 2.7.8.5
   CDP-1,2-dianteisoheptadecanoylglycerol (14-methyl-hexadecanoyl, anteiso-C17) + Glycerol 3-phosphate -> CMP + proton + Phosphatidylglycerophosphate (14-methyl-hexadecanoyl, anteiso-C17)  (cytoplasm)

62. anteisoheptadecanoyl-Phosphatidylglycerophosphate phosphohydrolase, EC 3.1.3.27
   Water + Phosphatidylglycerophosphate (14-methyl-hexadecanoyl, anteiso-C17) -> Phosphatidylglycerol (14-methyl-hexadecanoyl, anteiso-C17) + hydrogenphosphate  (cytoplasm)

63. anteisoheptadecanoyl-CDPdiacylglycerol-serine O-phosphatidyltransferase, EC 2.7.8.8
   CDP-1,2-dianteisoheptadecanoylglycerol (14-methyl-hexadecanoyl, anteiso-C17) + L-serine -> CMP + proton + Phosphatidylserine (14-methyl-hexadecanoyl, anteiso-C17)  (cytoplasm)
   Genes: g.208292.CDS.988

64. anteisoheptadecanoyl-phosphatidylserine decarboxylase, EC 4.1.1.65
   proton + Phosphatidylserine (14-methyl-hexadecanoyl, anteiso-C17) -> Carbon dioxide + Phosphatidylethanolamine (14-methyl-hexadecanoyl, anteiso-C17)  (cytoplasm)
   Genes: g.208292.CDS.598

65. anteisoheptadecanoyl-glycerol-3-phosphate O-acyltransferase, EC 2.3.1.15
   fa12coa,Anteiso-C17:0 CoA Anteisoheptadecanoyl-CoA + Glycerol 3-phosphate -> 1-anteisoheptadecanoyl-sn-glycerol 3-phosphate (14-methyl-hexadecanoyl, anteiso-C17) + Coenzyme A  (cytoplasm)

66. CDP-diacylglycerol synthetase (n-C12:0), EC 2.7.7.41
   CTP + proton + 1,2-didodecanoyl-sn-glycerol 3-phosphate -> CDP-1,2-didodecanoylglycerol + Diphosphate  (cytoplasm)
   Genes: g.208292.CDS.37

67. Phosphatidylserine syntase (n-C12:0), EC 2.7.8.8
   CDP-1,2-didodecanoylglycerol + L-serine -> CMP + proton + phosphatidylserine (didodecanoyl, n-C12:0)  (cytoplasm)
   Genes: g.208292.CDS.988

68. Phosphatidylserine decarboxylase (n-C12:0), EC 4.1.1.65
   proton + phosphatidylserine (didodecanoyl, n-C12:0) -> Carbon dioxide + phosphatidylethanolamine (didodecanoyl, n-C12:0)  (cytoplasm)
   Genes: g.208292.CDS.598

69. 1-tetradecanoyl-sn-glycerol 3-phosphate O-acyltransferase (n-C14:0), EC 2.3.1.51
   1-tetradecanoyl-sn-glycerol 3-phosphate + Myristoyl-ACP (n-C14:0ACP) -> acyl carrier protein + 1,2-ditetradecanoyl-sn-glycerol 3-phosphate  (cytoplasm)
   Genes: g.208292.CDS.1839

70. 1-tetradec-7-enoyl-sn-glycerol 3-phosphate O-acyltransferase (n-C14:1), EC 2.3.1.51
   1-tetradec-7-enoyl-sn-glycerol 3-phosphate + cis-tetradec-7-enoyl-[acyl-carrier protein] (n-C14:1) -> acyl carrier protein + 1,2-ditetradec-7-enoyl-sn-glycerol 3-phosphate  (cytoplasm)
   Genes: g.208292.CDS.1839

71. CDP-diacylglycerol synthetase (n-C14:1), EC 2.7.7.41
   CTP + proton + 1,2-ditetradec-7-enoyl-sn-glycerol 3-phosphate -> CDP-1,2-ditetradec-7-enoylglycerol + Diphosphate  (cytoplasm)
   Genes: g.208292.CDS.37

72. Phosphatidylserine syntase (n-C14:1), EC 2.7.8.8
   CDP-1,2-ditetradec-7-enoylglycerol + L-serine -> CMP + proton + phosphatidylserine (ditetradec-7-enoyl, n-C14:1)  (cytoplasm)
   Genes: g.208292.CDS.988

73. Phosphatidylserine decarboxylase (n-C14:1), EC 4.1.1.65
   proton + phosphatidylserine (ditetradec-7-enoyl, n-C14:1) -> Carbon dioxide + phosphatidylethanolamine (ditetradec-7-enoyl, n-C14:1)  (cytoplasm)
   Genes: g.208292.CDS.598

74. 1-hexadecanoyl-sn-glycerol 3-phosphate O-acyltransferase (n-C16:0), EC 2.3.1.51
   1-hexadecanoyl-sn-glycerol 3-phosphate + Palmitoyl-ACP (n-C16:0ACP) -> acyl carrier protein + 1,2-dihexadecanoyl-sn-glycerol 3-phosphate  (cytoplasm)
   Genes: g.208292.CDS.1839

75. 1-hexadec-7-enoyl-sn-glycerol 3-phosphate O-acyltransferase (n-C16:1), EC 2.3.1.51
   1-hexadec-9-enoyl-sn-glycerol 3-phosphate + cis-hexadec-9-enoyl-[acyl-carrier protein] (n-C16:1) -> acyl carrier protein + 1,2-dihexadec-9-enoyl-sn-glycerol 3-phosphate  (cytoplasm)
   Genes: g.208292.CDS.1839

76. CDP-diacylglycerol synthetase (n-C16:1), EC 2.7.7.41
   CTP + proton + 1,2-dihexadec-9-enoyl-sn-glycerol 3-phosphate -> CDP-1,2-dihexadec-9-enoylglycerol + Diphosphate  (cytoplasm)
   Genes: g.208292.CDS.37

77. Phosphatidylserine syntase (n-C16:1), EC 2.7.8.8
   CDP-1,2-dihexadec-9-enoylglycerol + L-serine -> CMP + proton + phosphatidylserine (dihexadec-9-enoyl, n-C16:1)  (cytoplasm)
   Genes: g.208292.CDS.988

78. Phosphatidylserine decarboxylase (n-C16:1), EC 4.1.1.65
   proton + phosphatidylserine (dihexadec-9-enoyl, n-C16:1) -> Carbon dioxide + phosphatidylethanolamine (dihexadec-9enoyl, n-C16:1)  (cytoplasm)
   Genes: g.208292.CDS.598

79. 1-octadecanoyl-sn-glycerol 3-phosphate O-acyltransferase (n-C18:0), EC 2.3.1.51
   1-octadecanoyl-sn-glycerol 3-phosphate + Octadecanoyl-ACP (n-C18:0ACP) -> acyl carrier protein + 1,2-dioctadecanoyl-sn-glycerol 3-phosphate  (cytoplasm)
   Genes: g.208292.CDS.1839

80. 1-octadec-7-enoyl-sn-glycerol 3-phosphate O-acyltransferase (n-C18:1), EC 2.3.1.51
   1-octadec-11-enoyl-sn-glycerol 3-phosphate + cis-octadec-11-enoyl-[acyl-carrier protein] (n-C18:1) -> acyl carrier protein + 1,2-dioctadec-11-enoyl-sn-glycerol 3-phosphate  (cytoplasm)
   Genes: g.208292.CDS.1839

81. CDP-diacylglycerol synthetase (n-C18:1), EC 2.7.7.41
   CTP + proton + 1,2-dioctadec-11-enoyl-sn-glycerol 3-phosphate -> CDP-1,2-dioctadec-11-enoylglycerol + Diphosphate  (cytoplasm)
   Genes: g.208292.CDS.37

82. Phosphatidylserine syntase (n-C18:1), EC 2.7.8.8
   CDP-1,2-dioctadec-11-enoylglycerol + L-serine -> CMP + proton + phosphatidylserine (dioctadec-11-enoyl, n-C18:1)  (cytoplasm)
   Genes: g.208292.CDS.988

83. Phosphatidylserine decarboxylase (n-C18:1), EC 4.1.1.65
   proton + phosphatidylserine (dioctadec-11-enoyl, n-C18:1) -> Carbon dioxide + phosphatidylethanolamine (dioctadec-11-enoyl, n-C18:1)  (cytoplasm)
   Genes: g.208292.CDS.598

84. Glycerol-3-Phosphate Dehydrogenase (NAD), EC 1.1.1.94
   Glycerol 3-phosphate + Nicotinamide adenine dinucleotide <-> Dihydroxyacetone phosphate + proton + Nicotinamide adenine dinucleotide - reduced  (cytoplasm)
   Genes: g.208292.CDS.1526 or g.208292.CDS.1526

85. Alkaline Phosphatase, EC 3.1.3.1
   Dihydroxyacetone phosphate + Water -> glycerone + hydrogenphosphate  (cytoplasm)
   Genes: g.208292.CDS.2102

86. glycerol-3-phosphate dehydrogenase (NADP), EC 1.1.1.94
   Glycerol 3-phosphate + Nicotinamide adenine dinucleotide phosphate -> Dihydroxyacetone phosphate + proton + Nicotinamide adenine dinucleotide phosphate - reduced  (cytoplasm)
   Genes: g.208292.CDS.1526 or g.208292.CDS.1526

87. Phosphoethanolamine Cytidyltransferase, EC 2.7.7.14
   CTP + O-phosphonatoethanaminium(1-) + proton -> CDP-ethanolamine(1-) + Diphosphate  (cytoplasm)
   Genes: g.208292.CDS.622